645463.57 (emmamglass/PATHGENN): Thiamine metabolism
Organism: Clostridioides difficile R20291
9 reactions and 16 genes.
The model file names no subsystems; reactions are grouped by the subsystem or pathway that their identifiers have in BiGG, VMH, KEGG or MetaCyc, so a group may be only a fragment of its pathway.
Gene identifiers with a prefix, such as bmet:BMMGA3_07545, appear to be sequence matches in KEGG and can belong to other species.

- 4-Methyl-5--2-hydroxyethyl-thiazole + ATP <-> 4-Methyl-5--2-phosphoethyl-thiazole + ADP + H+ in the cytosol. Hydroxyethylthiazole Kinase (EC 2.7.1.50), encoded by bmet:BMMGA3_07545 or cdc:CD196_1523 or beo:BEH_07000.
- H+ + 4-Methyl-5--2-phosphoethyl-thiazole + 4-Amino-2-methyl-5-diphosphomethylpyrimidine <-> PPi + Thiamine phosphate in the cytosol. Tmp-Ppase (EC 2.5.1.3), encoded by pbj:VN24_01925 or cdf:CD630_17060 or cdc:CD196_1524.
- Thiamine phosphate + H2O -> Thiamin + Phosphate + H+ in the cytosol. Rxnqt-4191.D (EC 3.1.3.-, 3.1.3.100, 3.1.3.2), encoded by llm:llmg_1854 or ddh:Desde_2778 or cdc:CD196_3166 or psuu:Psuf_007680 or cdf:CD630_25760.
- ATP + Thiamin <-> AMP + TPP + H+ in the cytosol. Thiamine Pyrophosphokinase (EC 2.7.6.2), encoded by jpo:G7058_02120 or cdc:CD196_2413.
- TPP + H2O <-> Phosphate + H+ + Thiamine phosphate in the cytosol. Thiamin Diphosphate Phosphohydrolase (EC 3.6.1.15), encoded by ddh:Desde_2778 or cdc:CD196_3166 or psuu:Psuf_007680 or cdf:CD630_25760.
- Toxopyrimidine + ATP <-> ADP + H+ + 4-Amino-5-phosphomethyl-2-methylpyrimidine in the cytosol. Hydroxymethylpyrimidine Kinase (Phosphorylating) (EC 2.7.1.49), encoded by cdf:CD630_15990.
- 4-Amino-5-phosphomethyl-2-methylpyrimidine + ATP <-> 4-Amino-2-methyl-5-diphosphomethylpyrimidine + ADP in the cytosol. Hydroxymethylpyrimidine Phosphokinase (EC 2.7.4.7), encoded by cdf:CD630_15990.
- Pyruvate + H+ + Glyceraldehyde3-phosphate -> 1-deoxy-D-xylulose5-phosphate + CO2 in the cytosol. 1-Deoxy-D-Xylulose-5-Phosphate Synthase (EC 2.2.1.7), encoded by cdc:CD196_1067.
- (2R,5Z)-4-methyl-5-[2-(phosphonatooxy)ethylidene]-2,5-dihydro-1,3-thiazole-2-carboxylate -> 2-(2-Carboxy-4-methylthiazol-5-yl)ethyl phosphate in the cytosol. 2-(2-carboxy-4-methylthiazol-5-yl)ethyl phosphate isomerase (EC 5.3.99.10), encoded by bthi:BTK_04255.

Genes: bmet:BMMGA3_07545, cdc:CD196_1523, beo:BEH_07000, llm:llmg_1854, ddh:Desde_2778, cdc:CD196_3166, psuu:Psuf_007680, cdf:CD630_25760, cdf:CD630_15990, cdc:CD196_1067, pbj:VN24_01925, cdf:CD630_17060, cdc:CD196_1524, jpo:G7058_02120, cdc:CD196_2413, bthi:BTK_04255